KBase model GCF_000009545.1: Alanine, aspartate and glutamate metabolism
Organism: Streptococcus uberis 0140J
10 reactions and 10 genes.
The model file names no subsystems; reactions are grouped by the subsystem or pathway that their identifiers have in BiGG, VMH, KEGG or MetaCyc, so a group may be only a fragment of its pathway.

1. Succinate-semialdehyde:NAD+ oxidoreductase (rxn00508_c0), EC 1.2.1.16, 1.2.1.24
   H2O + NAD + 4-Oxobutanoate → NADH + Succinate + 2 H+  (cytosol)
   Genes: SUB_RS05330

2. L-Alanine:NAD+ oxidoreductase (deaminating) (rxn00278_c0), EC 1.4.1.1
   NADH + NH3 + Pyruvate + H+ → H2O + NAD + L-Alanine  (cytosol)

3. 2-(Nomega-L-arginino)succinate arginine-lyase (fumarate-forming) (rxn00802_c0), EC 4.3.2.1
   L-Argininosuccinate ⇌ L-Arginine + Fumarate  (cytosol)
   Genes: SUB_RS08305

4. L-Aspartate:ammonia ligase (AMP-forming) (rxn00340_c0), EC 6.3.1.1, 6.3.5.4
   ATP + NH3 + L-Aspartate → PPi + AMP + 2 H+ + L-Asparagine  (cytosol)
   Genes: SUB_RS06610

5. L-Asparagine amidohydrolase (rxn00342_c0), EC 3.5.1.1, 3.5.1.38
   H2O + L-Asparagine → NH3 + L-Aspartate  (cytosol)
   Genes: SUB_RS07670

6. L-Aspartate:2-oxoglutarate aminotransferase (rxn00260_c0), EC 2.6.1.1
   2-Oxoglutarate + L-Aspartate ⇌ L-Glutamate + Oxaloacetate  (cytosol)
   Genes: SUB_RS03215 and SUB_RS03510

7. L-glutamine:D-fructose-6-phosphate isomerase (deaminating) (rxn00555_c0), EC 2.6.1.16
   L-Glutamine + D-fructose-6-phosphate ⇌ L-Glutamate + D-Glucosamine phosphate  (cytosol)
   Genes: SUB_RS05015

8. L-Glutamate:ammonia ligase (ADP-forming) (rxn00187_c0), EC 6.3.1.2
   ATP + NH3 + L-Glutamate → ADP + Phosphate + L-Glutamine + H+  (cytosol)
   Genes: SUB_RS08110

9. L-Glutamate:NADP+ oxidoreductase (deaminating) (rxn00184_c0), EC 1.4.1.3, 1.4.1.4
   H2O + NADP + L-Glutamate ⇌ NADPH + NH3 + 2-Oxoglutarate + H+  (cytosol)
   Genes: SUB_RS03880

10. L-Citrulline:L-aspartate ligase (AMP-forming) (rxn01434_c0), EC 6.3.4.5
   ATP + L-Aspartate + Citrulline ⇌ PPi + AMP + 2 H+ + L-Argininosuccinate  (cytosol)
   Genes: SUB_RS08310